One subsystem of AGORA2 Helicobacter pylori Hp H 28, a genome-scale metabolic model of Helicobacter pylori Hp H 28, version 2.01: 7 reactions and 11 genes.
Reactions are grouped by the subsystem they have in other AGORA2 strains.

1. hydroxyethylthiazole kinase, EC 2.7.1.50
   4-Methyl-5-(2-hydroxyethyl)-thiazole + ATP => 4-Methyl-5-(2-phosphoethyl)-thiazole + ADP + H+  (cytoplasm)
   Genes: WP_001879944.1 or AYS28_RS04645

2. thiamine-phosphate diphosphorylase, EC 2.5.1.3
   2-Methyl-4-amino-5-hydroxymethylpyrimidine diphosphate + 4-Methyl-5-(2-phosphoethyl)-thiazole + H+ => Diphosphate + Thiamin monophosphate  (cytoplasm)
   Genes: AYS28_RS04635

3. Thiamine-phosphate diphosphorylase
   2-Methyl-4-amino-5-hydroxymethylpyrimidine diphosphate + 4-Methyl-5-[2-(phosphonooxy)ethyl]-1,3-thiazole-2-carboxylate + 2 H+ <=> CO2 + Diphosphate + Thiamin monophosphate  (cytoplasm)
   Genes: 992041.3.944_5.peg

4. hydroxymethylpyrimidine kinase (ATP), EC 2.7.1.49
   4-Amino-5-hydroxymethyl-2-methylpyrimidine + ATP => 4-Amino-2-methyl-5-phosphomethylpyrimidine + ADP + H+  (cytoplasm)
   Genes: AYS28_RS04640

5. phosphomethylpyrimidine kinase, EC 2.7.4.7
   4-Amino-2-methyl-5-phosphomethylpyrimidine + ATP => 2-Methyl-4-amino-5-hydroxymethylpyrimidine diphosphate + ADP  (cytoplasm)
   Genes: 992041.3.945_18.peg

6. thiazole phosphate synthesis
   ATP + L-cysteine + 1-deoxy-D-xylulose 5-phosphate + L-tyrosine => 4-Hydroxy-benzyl alcohol + 4-Methyl-5-(2-phosphoethyl)-thiazole + L-alanine + AMP + CO2 + H2O + H+ + Diphosphate  (cytoplasm)
   Genes: unknown gene and AYS28_RS04485 and unknown gene and (WP_001147612.1 or AYS28_RS02930 or AYS28_RS02305) and unknown genes

7. Thiamin Pyrophosphokinase (Ec 2.7.6.2)
   ATP + Thiamin => AMP + H+ + Thiamine diphosphate  (cytoplasm)
   Genes: AYS28_RS06915

Genes: WP_001879944.1, AYS28_RS04645, AYS28_RS04640, 992041.3.945_18.peg, AYS28_RS04485, WP_001147612.1, AYS28_RS02930, AYS28_RS02305, AYS28_RS06915, AYS28_RS04635, 992041.3.944_5.peg

Subsystem: Thiamine metabolism